Carbon fixation in photosynthetic organisms in Synechocystis sp. PCC 6803 substr. PCC-P
Subsystem of Path2Models BMID000000142647, a genome-scale metabolic model of Synechocystis sp. PCC 6803 substr. PCC-P. It holds 23 reactions and 44 genes.
The model assigns no subsystems; reactions are grouped by the KEGG pathway of their KEGG reaction, so a group may be only a fragment of its pathway. Arrows are two-way because the pipeline did not curate directions.

1. D-fructose-1,6-bisphosphate D-glyceraldehyde-3-phosphate-lyase (glycerone-phosphate-forming) (MNXR2184_i), EC 4.1.2.13
   D-fructofuranose 1,6-bisphosphate(4-) <-> D-glyceraldehyde 3-phosphate + glycerone phosphate  (intracellular)
   Genes: SYNPCCP_1828 or SYNPCCP_2217 or MetaCyc_GJOT_1852_MONOMER or MetaCyc_GJOT_2257_MONOMER

2. D-glyceraldehyde-3-phosphate:NAD+ oxidoreductase (phosphorylating) (MNXR2549_i), EC 1.2.1.12, 1.2.1.13, 1.2.1.59
   H(+) + NADH(2-) + 3-phosphonato-D-glyceroyl phosphate(4-) <-> D-glyceraldehyde 3-phosphate + NAD(+) + phosphate  (intracellular)
   Genes: SYNPCCP_1034 or SYNPCCP_2927 or MetaCyc_GJOT_2977_MONOMER

3. D-glyceraldehyde-3-phosphate aldose-ketose-isomerase (MNXR5115_i), EC 5.3.1.1
   glycerone phosphate <-> D-glyceraldehyde 3-phosphate  (intracellular)
   Genes: SYNPCCP_2178 or MetaCyc_GJOT_2214_MONOMER

4. D-glyceraldehyde-3-phosphate:NADP+ oxidoreductase (phosphorylating) (MNXR2550_i), EC 1.2.1.13, 1.2.1.59
   H(+) + 3-phosphonato-D-glyceroyl phosphate(4-) + NADPH <-> NADP(+) + D-glyceraldehyde 3-phosphate + phosphate  (intracellular)
   Genes: SYNPCCP_2927 or SYNPCCP_1034 or MetaCyc_GJOT_1047_MONOMER or MetaCyc_GJOT_2977_MONOMER

5. Sedoheptulose-7-phosphate:D-glyceraldehyde-3-phosphate glycolaldehyde transferase (MNXR56324_i), EC 2.2.1.1
   sedoheptulose 7-phosphate(2-) + D-glyceraldehyde 3-phosphate <-> D-xylulose 5-phosphate(2-) + D-ribose 5-phosphate  (intracellular)
   Genes: SYNPCCP_0735 or MetaCyc_GJOT_744_MONOMER

6. D-ribose-5-phosphate aldose-ketose-isomerase (MNXR55894_i), EC 5.3.1.20, 5.3.1.6
   D-ribulose 5-phosphate(2-) <-> D-ribose 5-phosphate  (intracellular)
   Genes: SYNPCCP_1752 or SYNPCCP_2448 or MetaCyc_GJOT_1776_MONOMER or MetaCyc_GJOT_2492_MONOMER

7. D-Ribulose-5-phosphate 3-epimerase (MNXR4653_i), EC 5.1.3.1
   D-xylulose 5-phosphate(2-) <-> D-ribulose 5-phosphate(2-)  (intracellular)
   Genes: SYNPCCP_1561 or MetaCyc_GJOT_1581_MONOMER

8. ATP:D-ribulose-5-phosphate 1-phosphotransferase (MNXR8268_i), EC 2.7.1.19
   H(+) + D-ribulose 1,5-bisphosphate(4-) + ADP <-> D-ribulose 5-phosphate(2-) + ATP  (intracellular)
   Genes: SYNPCCP_1882 or MetaCyc_GJOT_1908_MONOMER

9. D-Fructose 6-phosphate:D-glyceraldehyde-3-phosphate glycolaldehyde transferase (MNXR35646_i), EC 2.2.1.1
   D-xylulose 5-phosphate(2-) + D-erythrose 4-phosphate(2-) <-> D-glyceraldehyde 3-phosphate + beta-D-fructofuranose 6-phosphate(2-)  (intracellular)
   Genes: SYNPCCP_0735 or MetaCyc_GJOT_744_MONOMER

10. D-Xylulose 5-phosphate D-glyceraldehyde-3-phosphate-lyase (adding phosphate; acetyl-phosphate-forming) (MNXR5894_i), EC 4.1.2.22, 4.1.2.9
   H2O + acetyl phosphate(2-) + D-glyceraldehyde 3-phosphate <-> D-xylulose 5-phosphate(2-) + phosphate  (intracellular)
   Genes: MetaCyc_GJOT_3159_MONOMER

11. D-Fructose-1,6-bisphosphate 1-phosphohydrolase (MNXR39683_i), EC 3.1.3.11
   H2O + D-fructofuranose 1,6-bisphosphate(4-) <-> beta-D-fructofuranose 6-phosphate(2-) + phosphate  (intracellular)
   Genes: SYNPCCP_1411 or SYNPCCP_1843 or SYNPCCP_0269 or SYNPCCP_2805 or MetaCyc_GJOT_1429_MONOMER or MetaCyc_GJOT_1867_MONOMER

12. (S)-malate:NADP+ oxidoreductase (MNXR3468_i), EC 1.1.1.299, 1.1.1.82
   H(+) + oxaloacetate + NADPH <-> NADP(+) + (S)-malate  (intracellular)
   Genes: SYNPCCP_2505

13. (S)-malate:NAD+ oxidoreductase (MNXR3464_i), EC 1.1.1.299, 1.1.1.37, 1.1.1.38
   H(+) + NADH(2-) + oxaloacetate <-> NAD(+) + (S)-malate  (intracellular)
   Genes: SYNPCCP_2505 or MetaCyc_GJOT_2551_MONOMER

14. (S)-malate:NAD+ oxidoreductase (decarboxylating) (MNXR3470_i), EC 1.1.1.38, 1.1.1.39, 1.1.1.40, 4.1.1.3
   NAD(+) + (S)-malate <-> NADH(2-) + CO(2) + pyruvate  (intracellular)
   Genes: SYNPCCP_0085 or MetaCyc_GJOT_84_MONOMER

15. phosphate:oxaloacetate carboxy-lyase (adding phosphate;phosphoenolpyruvate-forming) (MNXR4381_i), EC 4.1.1.31
   H(+) + oxaloacetate + phosphate <-> CO(2) + H2O + phosphoenolpyruvate  (intracellular)
   Genes: SYNPCCP_1817

16. 3-phospho-D-glycerate carboxy-lyase (dimerizing; D-ribulose-1,5-bisphosphate-forming) (MNXR4589_i), EC 4.1.1.39
   2 H(+) + 2 3-phospho-D-glycerate <-> D-ribulose 1,5-bisphosphate(4-) + CO(2) + H2O  (intracellular)
   Genes: SYNPCCP_2223 or SYNPCCP_2225 or MetaCyc_GJOT_2265_MONOMER or MetaCyc_GJOT_2263_MONOMER

17. ATP:oxaloacetate carboxy-lyase (transphosphorylating;phosphoenolpyruvate-forming) (MNXR4383_i), EC 4.1.1.49
   CO(2) + ADP + phosphoenolpyruvate <-> ATP + oxaloacetate  (intracellular)
   Genes: SYNPCCP_1817

18. L-Aspartate:2-oxoglutarate aminotransferase (MNXR32641_i), EC 2.6.1.1
   oxaloacetate + L-glutamate <-> 2-oxoglutarate + L-aspartate(1-)  (intracellular)
   Genes: SYNPCCP_2295 or MetaCyc_GJOT_303_MONOMER or MetaCyc_GJOT_2279_MONOMER or MetaCyc_GJOT_2337_MONOMER or MetaCyc_GJOT_2879_MONOMER

19. L-Alanine:2-oxoglutarate aminotransferase (MNXR32635_i), EC 2.6.1.2
   pyruvate + L-glutamate <-> 2-oxoglutarate + L-alanine zwitterion  (intracellular)
   Genes: SYNPCCP_0214 or SYNPCCP_2295

20. (S)-Malate:NADP+ oxidoreductase(oxaloacetate-decarboxylating) (MNXR3471_i), EC 1.1.1.38, 1.1.1.39, 1.1.1.40, 4.1.1.3
   CO(2) + pyruvate + NADPH <-> NADP(+) + (S)-malate  (intracellular)
   Genes: MetaCyc_GJOT_84_MONOMER

21. Sedoheptulose 1,7-bisphosphate D-glyceraldehyde-3-phosphate-lyase (MNXR2186_i), EC 4.1.2.-, 4.1.2.13
   D-erythrose 4-phosphate(2-) + glycerone phosphate <-> sedoheptulose 1,7-bisphosphate(4-)  (intracellular)
   Genes: SYNPCCP_1828 or SYNPCCP_2217 or MetaCyc_GJOT_2257_MONOMER

22. Sedoheptulose 1,7-bisphosphate 1-phosphohydrolase (MNXR6398_i), EC 3.1.3.11, 3.1.3.37
   sedoheptulose 7-phosphate(2-) + phosphate <-> sedoheptulose 1,7-bisphosphate(4-) + H2O  (intracellular)
   Genes: SYNPCCP_1411 or MetaCyc_GJOT_1429_MONOMER

23. ATP:3-phospho-D-glycerate 1-phosphotransferase (MNXR4189_i), EC 2.7.2.3
   3-phosphonato-D-glyceroyl phosphate(4-) + ADP <-> 3-phospho-D-glycerate + ATP  (intracellular)
   Genes: SYNPCCP_1948 or MetaCyc_GJOT_1976_MONOMER